N-glycan degradation in Salmonella enterica subsp enterica serovar Typhimurium str T000240
Subsystem of AGORA2 Salmonella enterica subsp enterica serovar Typhimurium str T000240, a genome-scale metabolic model of Salmonella enterica subsp enterica serovar Typhimurium str T000240, version 2.01. It holds 7 reactions and 8 genes.

- alpha-L-Fucoside + H2O ⇌ L-fucose + alcohol in the cytosol. alpha-L-fucoside fucohydrolase, encoded by WP_000024779.1.
- CMP-N-acetyl-beta-neuraminate(2-) + alpha-N-acetylneuraminosyl-(2->3)-beta-D-galactosyl-(1->4)-beta-D-glucosylceramide(1-) ⇌ CMP + GD3 + H+ in the cytosol. CMP-N-acetylneuraminate:alpha-N-acetylneuraminyl-2,3-beta-D-galactoside alpha-2,8-N-acetylneuraminyltransferase, encoded by AX02_RS06025 or WP_000348074.1.
- alpha-N-Acetylneuraminyl-2,3-beta-D-galactosyl-R + CMP-N-acetyl-beta-neuraminate(2-) ⇌ alpha-N-Acetylneuraminyl-2,8-alpha-N-acetylneuraminyl-2,3-beta-D- galactosyl-R + CMP + H+ in the cytosol. CMP-N-acetylneuraminate:alpha-N-acetylneuraminyl-2,3-beta-D-galactoside alpha-2,8-N-acetylneuraminyltransferase, encoded by AX02_RS06025 or WP_000348074.1.
- N-acetylneuraminate + GT1b ⇌ GQ1 + H2O in the cytosol. Acylneuraminyl hydrolase, encoded by WP_000871560.1 or AX02_RS24205.
- N-acetylneuraminate + D-galactosyl-N-acylsphingosine + H+ ⇌ N-Acetylneuraminyl-Galactosylceramide + H2O in the cytosol. Acylneuraminyl hydrolase, encoded by AX02_RS24205 or WP_000871560.1.
- Dolichyl phosphate D-mannose, human liver homolog + 10 H2O ⇌ dolichyl phosphate(2-) + 10 H+ + 10 D-Mannose in the cytosol. Dolichyl-beta-D-mannosyl-phosphate dolichylphosphohydrolase, encoded by WP_000595626.1.
- D-Galactosyl-1,4-beta-D-glucosyl-R + UDP-D-galactose(2-) ⇌ D-Galactosyl-1,3-beta-D-galactosyl-1,4-beta-D-glucosyl-R + H+ + UDP in the cytosol. UDP-alpha-D-galactose:D-galactosyl-(1->4)-beta-D-glucosyl-R 3-beta-galactosyltransferase, encoded by AX02_RS04990 or WP_000741212.1.

Genes: WP_000024779.1, AX02_RS06025, WP_000348074.1, WP_000871560.1, AX02_RS24205, WP_000595626.1, AX02_RS04990, WP_000741212.1